One subsystem of 2676752.3 (emmamglass/bacterialvaginosis_interactions), a genome-scale metabolic model of Bifidobacteriaceae bacterium NR044: 34 reactions and 35 genes.
The model file names no subsystems; reactions are grouped by the subsystem or pathway that their identifiers have in BiGG, VMH, KEGG or MetaCyc, so a group may be only a fragment of its pathway.
Gene identifiers with a prefix, such as gva:HMPREF0424_0917, appear to be sequence matches in KEGG and can belong to other species.

reaction | equation | compartment | EC | gene rule | PMID
CARBPSYN-RXN | H2CO3 + H2O + 2 ATP + L-Glutamine → Carbamoylphosphate + 2 ADP + Phosphate + L-Glutamate + 2 H+ | cytosol | 6.3.5.5 | haxi:HAALTHF_04080n or gva:HMPREF0424_0917 or gva:HMPREF0424_0918 or taa:NMY3_02481 | -
ASPCARBTRANS-RXN | L-Aspartate + Carbamoylphosphate → Phosphate + H+ + N-Carbamoyl-L-aspartate | cytosol | 2.1.3.2 | gva:HMPREF0424_0927 | -
Dihydroorotase | N-Carbamoyl-L-aspartate + H+ ⇌ S-Dihydroorotate + H2O | cytosol | 3.5.2.3 | gva:HMPREF0424_0926 | -
(S)-dihydroorotate:quinone oxidoreductase | Chinone + S-Dihydroorotate ⇌ Orotate + Quinol | cytosol | 1.3.5.2 | gva:HMPREF0424_0305 | -
OPRT | PPi + H+ + Orotidylic acid ⇌ PRPP + Orotate | cytosol | 2.4.2.10 | bla:BLA_0674 or gva:HMPREF0424_0921 | -
UMP diphosphorylase | Uracil + PRPP → PPi + H+ + UMP | cytosol | 2.4.2.9 | gva:HMPREF0424_0079 | -
Ump Kinase | ATP + H+ + UMP ⇌ ADP + UDP | cytosol | 2.7.4.14, 2.7.4.22, 2.7.4.4 | oek:FFI11_013145 or gvg:HMPREF0421_20809 | -
Rxnqt-4150 | H2O + UMP → Phosphate + Uridine | cytosol | 3.1.3.5 | bana:BARAN1_0251 | -
Uridine:Phosphate Alpha-D-Ribosyltransferase | Uridine + Phosphate ⇌ Uracil + Ribose 1-phosphate | cytosol | 2.4.2.2, 2.4.2.3 | atm:ANT_25940 | -
deoxyuridine:orthophosphate 2-deoxy-D-ribosyltransferase | Deoxyuridine + Phosphate ⇌ deoxyribose-1-phosphate + Uracil | cytosol | 2.4.2.1, 2.4.2.23, 2.4.2.3 | atm:ANT_25940 | -
dTTP:uridine 5'-phosphotransferase | Uridine + TTP ⇌ H+ + UMP + dTDP | cytosol | 2.7.1.48 | - | -
Thymidylate Kinase | ATP + H+ + dTMP ⇌ dTDP + ADP | cytosol | 2.7.4.12, 2.7.4.13, 2.7.4.9 | gva:HMPREF0424_1272 | -
(S)-Dihydroorotate:Nad+ Oxidoreductase | NAD + S-Dihydroorotate ⇌ NADH + H+ + Orotate | cytosol | 1.3.1.14, 1.3.3.2 | gva:HMPREF0424_0923 | -
P1,P4-Bis(5'-Uridyl)-Tetraphosphate Uridylohydrolase | UppppU + H2O → UTP + UMP + H+ | cytosol | 3.6.1.17 | pas:Pars_2202 | -
CTP aminohydrolase | H2O + CTP + H+ ⇌ NH3 + UTP | cytosol | 3.5.4.13 | gva:HMPREF0424_1348 | -
CTP synthase | H2O + ATP + L-Glutamine + UTP → ADP + Phosphate + L-Glutamate + CTP + 2 H+ | cytosol | 6.3.4.2 | gva:HMPREF0424_0382 | -
Utp:Ammonia Ligase (Adp-Forming) | ATP + NH3 + UTP → ADP + Phosphate + CTP + 2 H+ | cytosol | 6.3.4.2 | gva:HMPREF0424_0382 | -
ATP:pseudouridine 5'-phosphotransferase | Pseudouridine + ATP ⇌ Pseudouridine 5'-phosphate + ADP + H+ | cytosol | 2.7.1.83 | gva:HMPREF0424_0317 | -
ODCase | Orotidylic acid + H+ → CO2 + UMP | cytosol | 4.1.1.23 | gva:HMPREF0424_0925 or gva:HMPREF0424_0916 | -
Cytidylate Kinase | ATP + CMP + H+ ⇌ ADP + CDP | cytosol | 2.7.4.14, 2.7.4.25 | oek:FFI11_013145 | -
2'-Deoxycytidine diphosphate:oxidized-thioredoxin 2'-oxidoreductase | CDP + trdrd ⇌ dCDP + H2O + trdox | cytosol | 1.17.4.1 | gvh:HMPREF9231_0189 or jpo:G7058_09485 or kcr:Kcr_0134 or gva:HMPREF0424_0176 | -
Cytidylate Kinase | dCMP + ATP + H+ ⇌ ADP + dCDP | cytosol | 2.7.4.14, 2.7.4.25 | oek:FFI11_013145 | -
2'-Deoxyuridine 5'-diphosphate:oxidized-thioredoxin | UDP + trdrd ⇌ dUDP + H2O + trdox | cytosol | 1.17.4.1 | gvh:HMPREF9231_0189 or jpo:G7058_09485 or kcr:Kcr_0134 or gva:HMPREF0424_0176 | -
ATP:dUMP phosphotransferase | ATP + H+ + dUMP ⇌ ADP + dUDP | cytosol | 2.7.4.4, 2.7.4.9 | gva:HMPREF0424_1272 | -
Atp:Dudp Phosphotransferase | ATP + dUDP ⇌ ADP + dUTP | cytosol | 2.7.4.6 | - | -
Dutp Pyrophosphatase | dUTP + H2O → dUMP + PPi + 2 H+ | cytosol | 3.6.1.19, 3.6.1.23 | gva:HMPREF0424_0703 or gva:HMPREF0424_0340 or cst:CLOST_0588 | -
5,10-Methylenetetrahydrofolate:dUMP C-methyltransferase | 5-10-Methylenetetrahydrofolate + dUMP → dTMP + Dihydrofolate | cytosol | 2.1.1.45 | gva:HMPREF0424_0404 | -
5'-nucleotidase (dTMP) | H2O + dTMP → Thymidine + Phosphate | cytosol | 3.1.3.35, 3.1.3.5 | bana:BARAN1_0251 | -
5'-Nucleotidase (Dump) | H2O + dUMP → Phosphate + Deoxyuridine | cytosol | 3.1.3.5 | bana:BARAN1_0251 | -
Dctp Deaminase | dCTP + H2O + H+ ⇌ NH3 + dUTP | cytosol | 3.5.4.13 | gva:HMPREF0424_1348 | -
Thioredoxin Reductase (Nadph) | NADPH + H+ + trdox ⇌ NADP + trdrd | cytosol | 1.6.4.5, 1.8.1.9 | gva:HMPREF0424_0054 or mter:4434518_02166 or fll:EI427_00450 or sfu:Sfum_3874 | -
5'-Nucleotidase (Dcmp) | H2O + dCMP → Deoxycytidine + Phosphate | cytosol | 3.1.3.-, 3.1.3.5 | bana:BARAN1_0251 | -
Cytidine-5'-Monophosphate Phosphohydrolase | H2O + CMP → Cytidine + Phosphate | cytosol | 3.1.3.5, 3.1.3.91 | bana:BARAN1_0251 | -
Cytidine-5'-Monophosphate Phosphoribohydrolase | H2O + CMP ⇌ Cytosine + alpha-D-Ribose 5-phosphate | cytosol | 3.2.2.10 | prag:EKN56_03970 | -

Genes: gva:HMPREF0424_0926, haxi:HAALTHF_04080n, gva:HMPREF0424_0917, gva:HMPREF0424_0918, taa:NMY3_02481, gva:HMPREF0424_0703, gva:HMPREF0424_0340, cst:CLOST_0588, gva:HMPREF0424_0305, gvh:HMPREF9231_0189, jpo:G7058_09485, kcr:Kcr_0134, gva:HMPREF0424_0176, pas:Pars_2202, gva:HMPREF0424_0054, mter:4434518_02166, fll:EI427_00450, sfu:Sfum_3874, gva:HMPREF0424_0317, gva:HMPREF0424_0925, gva:HMPREF0424_0916, oek:FFI11_013145, gvg:HMPREF0421_20809, bla:BLA_0674, gva:HMPREF0424_0921, gva:HMPREF0424_0404, gva:HMPREF0424_0079, gva:HMPREF0424_0923, atm:ANT_25940, bana:BARAN1_0251, gva:HMPREF0424_1348, gva:HMPREF0424_0382, gva:HMPREF0424_1272, gva:HMPREF0424_0927, prag:EKN56_03970

Subsystem: Pyrimidine metabolism